Starch and sucrose metabolism in an organism or community that the file does not name
Subsystem of bin_51_operams (gzampieri/coco_paper), a genome-scale metabolic model of an organism or community that the file does not name. It holds 3 reactions.
The model file names no subsystems; reactions are grouped by the subsystem or pathway that their identifiers have in BiGG, VMH, KEGG or MetaCyc, so a group may be only a fragment of its pathway.

1. Beta-glucosidase (BGLA), EC 3.2.1.74
   H2O + Cellobiose -> 2 D-Glucose  (cytosol)

2. Beta-fructofuranosidase (FFSD1r)
   H2O + Alpha,alpha'-Trehalose 6-phosphate -> D-Fructose + D-Glucose 6-phosphate  (cytosol)

3. Alpha glucosidase (MALT), EC 3.2.1.20
   H2O + Maltose -> 2 D-Glucose  (cytosol)